One subsystem of SRR9219873.asm1 (Gibbons-Lab/2021_microbiome_course_data), a genome-scale metabolic model of an organism or community that the file does not name: 47 reactions and 19 genes.
The model file names no subsystems; reactions are grouped by the subsystem or pathway that their identifiers have in BiGG, VMH, KEGG or MetaCyc, so a group may be only a fragment of its pathway.

- AMP + Inorganic triphosphate <-> ADP + Diphosphate in the cytosol. Adenylate kinase (Inorganic triphosphate) (EC 2.7.4.3), encoded by k141_134_21. MetaNetX MNXR95451.
- AMP + Inorganic triphosphate <-> ADP + Diphosphate in the cytosol. Adenylate kinase (Inorganic triphosphate), encoded by k141_134_21.
- 5-amino-1-(5-phospho-D-ribosyl)imidazole + ATP + Bicarbonate -> 5-amino-1-(5-phospho-D-ribosyl)imidazole-4-carboxylate + ADP + H+ + Phosphate in the cytosol. NCAIR synthetase and NCAIR mutase, encoded by k141_124_24 and k141_124_25.
- ATP + Pyridoxamine -> ADP + Pyridoxamine 5'-phosphate + H+ in the cytosol. ATP pyridoxal 5'-phosphotransferase, encoded by k141_70_24.
- ATP + CO2 + Ammonium -> ADP + Carbamoyl phosphate + 2 H+ in the cytosol. Carbamate kinase, encoded by k141_46_281.
- L-Aspartate + Carbamoyl phosphate -> N-Carbamoyl-L-aspartate + H+ + Phosphate in the cytosol. Aspartate carbamoyltransferase, encoded by k141_101_15.
- Cytidine + DTTP <-> CMP + DTDP + H+ in the cytosol. DTTP cytidine 5'-phosphotransferase, encoded by k141_26_8.
- ATP + Ammonium + UTP -> ADP + CTP + 2 H+ + Phosphate in the cytosol. CTP synthase  NH3 (EC 6.3.4.2), encoded by k141_46_386. Rhea 16597, 16598; KEGG R00571; MetaNetX MNXR96944.
- ATP + Cytidine -> ADP + CMP + H+ in the cytosol. Cytidine kinase (ATP), encoded by k141_26_8.
- Cytidine + GTP -> CMP + GDP + H+ in the cytosol. Cytidine kinase (GTP), encoded by k141_26_8.
- Cytidine + DGTP <-> CMP + DGDP + H+ in the cytosol. Cytidylate kinase (dCMP,dGTP), encoded by k141_26_8.
- Cytidine + DATP -> CMP + DADP + H+ in the cytosol. DATP cytidine 5'-phosphotransferase, encoded by k141_26_8.
- DATP + Uridine -> DADP + UMP + H+ in the cytosol. DATP uridine 5'-phosphotransferase, encoded by k141_26_8.
- Cytidine + DCTP -> CMP + DCDP + H+ in the cytosol. DCTP cytidine 5'-phosphotransferase, encoded by k141_26_8.
- DGTP + Uridine -> DGDP + UMP + H+ in the cytosol. DGTP uridine 5'-phosphotransferase, encoded by k141_26_8.
- (S)-Dihydroorotate + NAD+ -> H+ + NADH + Orotate in the cytosol. Dihydoorotic acid dehydrogenase NAD, encoded by k141_32_70.
- ATP + Deoxyribose -> 2-Deoxy-D-ribose 5-phosphate + ADP + H+ in the cytosol. Deoxyribokinase, encoded by k141_94_4.
- DTTP + Uridine -> DTDP + UMP + H+ in the cytosol. DTTP uridine 5'-phosphotransferase, encoded by k141_26_8.
- Cytidine + DUTP -> CMP + DUDP + H+ in the cytosol. DUTP cytidine 5'-phosphotransferase, encoded by k141_26_8.
- DUTP + H2O -> DUMP + Diphosphate + H+ in the cytosol. DUTP diphosphatase, encoded by k141_43_56.
- DUMP + H2O -> Deoxyuridine + Phosphate in the cytosol. 5'-nucleotidase (dUMP), encoded by k141_73_75.
- Deoxyuridine + Phosphate <-> 2-Deoxy-D-ribose 1-phosphate + Uracil in the cytosol. Deoxyuridine phosphorylase, encoded by k141_101_153 or k141_101_155.
- Deoxyadenosine + Phosphate <-> 2-Deoxy-D-ribose 1-phosphate + Adenine in the cytosol. Purine-nucleoside phosphorylase (Deoxyadenosine), encoded by k141_101_155.
- Deoxyguanosine + Phosphate <-> 2-Deoxy-D-ribose 1-phosphate + Guanine in the cytosol. Purine-nucleoside phosphorylase (Deoxyguanosine), encoded by k141_101_155.
- Deoxyinosine + Phosphate <-> 2-Deoxy-D-ribose 1-phosphate + Hypoxanthine in the cytosol. Purine-nucleoside phosphorylase (Deoxyinosine), encoded by k141_101_155.
- Inosine + Phosphate <-> Hypoxanthine + Alpha-D-Ribose 1-phosphate in the cytosol. Purine-nucleoside phosphorylase (Inosine), encoded by k141_101_155.
- Adenosine + Phosphate <-> Adenine + Alpha-D-Ribose 1-phosphate in the cytosol. Purine-nucleoside phosphorylase (Adenosine), encoded by k141_101_155.
- Phosphate + Xanthosine <-> Alpha-D-Ribose 1-phosphate + Xanthine in the cytosol. Purine-nucleoside phosphorylase (Xanthosine), encoded by k141_101_155.
- Cytidine + Phosphate <-> Cytosine + Alpha-D-Ribose 1-phosphate in the cytosol. Pyrimidine-nucleoside phosphorylase (cytosine), encoded by k141_101_153.
- DUTP + Uridine -> DUDP + UMP + H+ in the cytosol. DUTP uridine 5'-phosphotransferase, encoded by k141_26_8.
- ATP + L-Glutamate + TRNA (Glu) -> AMP + L-Glutamyl-tRNA(Glu) + Diphosphate in the cytosol. Glutamyl-tRNA synthetase, encoded by k141_116_132.
- 5-Methylcytosine + H2O + H+ -> Ammonium + Thymine in the cytosol. 5-Methylcytosine aminohydrolase (EC 3.5.4.1), encoded by k141_116_297 or k141_120_16. Rhea 30759, 30760; KEGG R01411; MetaNetX MNXR101425.
- DITP(4-) + H2O -> DIMP C10H12N4O7P + Diphosphate + H+ in the cytosol. Nucleoside triphosphate pyrophosphorylase (ditp), encoded by k141_46_195.
- H2O + XTP -> Diphosphate + Xanthosine 5'-phosphate + H+ in the cytosol. Nucleoside triphosphate pyrophosphorylase (xtp), encoded by k141_46_195.
- DGTP + H2O -> DGMP + Diphosphate + H+ in the cytosol. Nucleoside triphosphate pyrophosphorylase (dgtp), encoded by k141_46_195.
- GTP + H2O -> GMP + Diphosphate + H+ in the cytosol. Nucleoside triphosphate pyrophosphorylase (gtp), encoded by k141_46_195.
- H2O + UTP -> Diphosphate + UMP + H+ in the cytosol. Nucleoside triphosphate pyrophosphorylase (utp), encoded by k141_46_195.
- H2O + ITP -> IMP + Diphosphate + H+ in the cytosol. Nucleoside triphosphate pyrophosphorylase (itp), encoded by k141_46_195.
- Guanosine + Phosphate -> Guanine + Alpha-D-Ribose 1-phosphate in the cytosol. Purine-nucleoside phosphorylase (Guanosine), encoded by k141_101_155.
- Phosphate + Uridine -> Alpha-D-Ribose 1-phosphate + Uracil in the cytosol. Pyrimidine-nucleoside phosphorylase (uracil), encoded by k141_101_153.
- Cytidine + UTP -> CMP + UDP + H+ in the cytosol. UTP cytidine 5'-phosphotransferase, encoded by k141_26_8.
- DCTP + Uridine -> DCDP + UMP + H+ in the cytosol. DCTP uridine 5'-phosphotransferase, encoded by k141_26_8.
- Uridine + UTP -> UDP + UMP + H+ in the cytosol. UTP uridine 5'-phosphotransferase, encoded by k141_26_8.
- ATP + Uridine -> ADP + UMP + H+ in the cytosol. Uridine kinase (ATP:Uridine), encoded by k141_26_8.
- GTP + Uridine -> GDP + UMP + H+ in the cytosol. Uridine kinase (GTP:Uridine), encoded by k141_26_8.
- ITP + Uridine -> IDP + UMP + H+ in the cytosol. Uridine kinase (ITP:Uridine), encoded by k141_26_8.
- Cytidine + ITP -> CMP + IDP + H+ in the cytosol. ITP cytidine 5'-phosphotransferase, encoded by k141_74_43.

Genes: k141_134_21, k141_124_24, k141_124_25, k141_101_15, k141_70_24, k141_46_281, k141_26_8, k141_46_386, k141_32_70, k141_94_4, k141_101_153, k141_101_155, k141_43_56, k141_116_132, k141_116_297, k141_120_16, k141_73_75, k141_46_195, k141_74_43

Subsystem: Nucleotide Metabolism